One subsystem of AGORA2 Campylobacter jejuni subsp doylei 269 97, a genome-scale metabolic model of Campylobacter jejuni subsp doylei 269 97, version 2.01: 20 reactions and 30 genes.

- FADH2 + Ubiquinone-8 ⇌ FAD + Ubiquinol-8 in the cytosol. succinate dehyrdogenase (EC 1.3.99.1), encoded by JJD26997_RS07190 and JJD26997_RS07185. MetaNetX MNXR84240.
- Citrate ⇌ cis-Aconitate + H2O in the cytosol. aconitase (half-reaction A, Citrate hydro-lyase) (EC 4.2.1.3), encoded by JJD26997_RS04570 or JJD26997_RS05470. MetaNetX MNXR443.
- cis-Aconitate + H2O ⇌ Isocitrate in the cytosol. aconitase (half-reaction B, Isocitrate hydro-lyase) (EC 4.2.1.3), encoded by JJD26997_RS05470 or JJD26997_RS04570. MetaNetX MNXR30609.
- Isocitrate + NADP+ → 2-Oxoglutarate + CO2 + NADPH in the cytosol. Isocitrate Dehydrogenase (NADP) (EC 1.1.1.42), encoded by 360109.1.1391_10.peg or 360109.1.1391_10.peg.
- CO2 + Reduced ferredoxin + Succinyl-CoA ⇌ 2-Oxoglutarate + CoA + Oxidized ferredoxin + H+ in the cytosol. 2-oxoglutarate synthase (rev) (EC 1.2.7.3), encoded by 360109.1.1384_17.peg or 360109.1.1385_15.peg or 360109.1.1386_14.peg or 360109.1.1387_16.peg. MetaNetX MNXR84838.
- Acetyl-CoA + H2O + Oxaloacetate → Citrate + CoA + H+ in the cytosol. citrate synthase (EC 2.3.3.1, 2.3.3.16, 2.3.3.3), no gene assigned.
- Citrate + CoA + H+ ⇌ Acetyl-CoA + H2O + Oxaloacetate in the cytosol. Oxaloacetate synthase, reversible (EC 2.3.3.1, 2.3.3.3, 4.1.3.7), encoded by 360109.1.2032.peg. MetaNetX MNXR1298.
- L-malate + NAD+ ⇌ H+ + NADH + Oxaloacetate in the cytosol. Malate Dehydrogenase (EC 1.1.1.299, 1.1.1.37), encoded by 360109.1.1390_38.peg. Rhea 21435; KEGG R00342; MetaNetX MNXR101439.
- ITP(3-) + Oxaloacetate → CO2 + IDP(3-) + Phosphoenolpyruvate in the cytosol. ITP oxaloacetate carboxy lyase adding ITP phosphoenolpyruvate forming, irreversible, encoded by JJD26997_RS05535.
- ATP + Oxaloacetate → ADP + CO2 + Phosphoenolpyruvate in the cytosol. phosphoenolpyruvate carboxykinase (EC 4.1.1.49), encoded by 360109.1.884_20.peg.
- Fumarate + Menaquinol 8 → Menaquinone 8 + Succinate in the cytosol. fumarate reductase (EC 1.3.99.1), encoded by JJD26997_RS07190 or unknown genes and WP_011990592.1 and unknown genes or (JJD26997_RS07190 and JJD26997_RS07185). MetaNetX MNXR26704.
- L-malate + Menaquinone 8 → Menaquinol 8 + Oxaloacetate in the cytosol. Malate dehydrogenase (menaquinone 8 as acceptor) (EC 1.1.5.4), encoded by 360109.1.1545_40.peg. MetaNetX MNXR26688.
- Menaquinone 8 + Succinate → Fumarate + Menaquinol 8 in the cytosol. succinate dehydrogenase (irreversible) (menaquinone8), encoded by 360109.1.1485_31.peg or 360109.1.1486_31.peg or 360109.1.1487_28.peg or 360109.1.1488_28.peg or 360109.1.1489_28.peg or 360109.1.1490_27.peg or 360109.1.1491_27.peg or 360109.1.1492_27.peg or 360109.1.1493_27.peg.
- Fumarate + Ubiquinol-8 → Ubiquinone-8 + Succinate in the cytosol. fumarate reductase (EC 1.3.99.1), no gene assigned.
- FAD + Succinate → FADH2 + Fumarate in the cytosol. succinate dehydrogenase, no gene assigned.
- Fumarate + H2O ⇌ L-malate in the cytosol. Fumarase (EC 4.2.1.2), encoded by 360109.1.282_36.peg or 360109.1.90_36.peg. Rhea 12463; KEGG R01082; MetaNetX MNXR99705.
- FAD + L-malate → FADH2 + Oxaloacetate in the cytosol. (S)-Malate:FAD oxidoreductase, irreversible, encoded by WP_011990606.1 or JJD26997_RS07270.
- L-malate + Ubiquinone-8 → Oxaloacetate + Ubiquinol-8 in the cytosol. Malate dehydrogenase (ubiquinone 8 as acceptor) (EC 1.1.5.4), encoded by 360109.1.1545_40.peg. MetaNetX MNXR69427.
- Ubiquinone-8 + Succinate → Fumarate + Ubiquinol-8 in the cytosol. succinate dehydrogenase (irreversible) (EC 1.3.5.2), encoded by 360109.1.1485_31.peg or 360109.1.1486_31.peg or 360109.1.1487_28.peg or 360109.1.1488_28.peg or 360109.1.1489_28.peg or 360109.1.1490_27.peg or 360109.1.1491_27.peg or 360109.1.1492_27.peg or 360109.1.1493_27.peg. MetaNetX MNXR69008.
- ATP + CoA + Succinate ⇌ ADP + phosphate + Succinyl-CoA in the cytosol. succinyl-CoA synthetase (ADP-forming) (EC 6.2.1.5), encoded by 360109.1.1388_20.peg or 360109.1.1389_21.peg. MetaNetX MNXR4958.

Genes: JJD26997_RS04570, JJD26997_RS05470, JJD26997_RS07190, WP_011990592.1, JJD26997_RS07185, 360109.1.282_36.peg, 360109.1.90_36.peg, 360109.1.1391_10.peg, WP_011990606.1, JJD26997_RS07270, 360109.1.1390_38.peg, 360109.1.1545_40.peg, JJD26997_RS05535, 360109.1.2032.peg, 360109.1.1384_17.peg, 360109.1.1385_15.peg, 360109.1.1386_14.peg, 360109.1.1387_16.peg, 360109.1.884_20.peg, 360109.1.1485_31.peg, 360109.1.1486_31.peg, 360109.1.1487_28.peg, 360109.1.1488_28.peg, 360109.1.1489_28.peg, 360109.1.1490_27.peg, 360109.1.1491_27.peg, 360109.1.1492_27.peg, 360109.1.1493_27.peg, 360109.1.1388_20.peg, 360109.1.1389_21.peg

Subsystem: Citric acid cycle